Reactions with no subsystem in Moraxella catarrhalis CO72
Subsystem of AGORA2 Moraxella catarrhalis CO72, a genome-scale metabolic model of Moraxella catarrhalis CO72, version 2.01. It holds 1 reaction.

- 0.0079397 10-Formyltetrahydrofolate + 0.0079397 2-Demethylmenaquinone 8 + 0.0079397 5-Methyltetrahydrofolate + 0.0079397 acyl carrier protein + 0.0018061 Peptidoglycan polymer (n subunits) + 0.0079397 Adenosylcobalamin + 0.26756 L-alanine + 0.0079397 S-Adenosyl-L-methionine + 0.1934 L-arginine + 0.14833 L-asparagine + 0.14833 L-aspartate + 41.2914 ATP + 0.0079397 calcium(2+) + 0.0079397 Chloride + 0.0085871 cardiolipin (tetraoctadecanoyl, n-C18:0) + 0.0085871 cardiolipin (14-methyl-hexadecanoyl, anteiso-C17) + 0.0085871 cardiolipin (15-methyl-hexadecanoyl, iso-C17) + 0.0079397 CoA + 0.0079397 Co2+ + 0.025039 core oligosaccharide lipid A + 0.026124 CTP + 0.0079397 Cu2+ + 0.056954 L-cysteine + 0.015749 dATP + 0.011127 dCTP + 0.011127 dGTP + DNA replication + 0.015749 dTTP + 0.0079397 FAD + 0.0079397 Fe2+ + 0.0079397 Fe3+ + 0.261 L-glutamine + 0.261 L-glutamate + 0.40933 Glycine + 0.0079397 Reduced glutathione + 0.042403 GTP + 41.257 H+ + 0.081948 L-histidine + 0.27043 L-isoleucine + 0.0079397 potassium + 0.02504 KDO(2)-lipid IV(A) with laurate + 0.34746 L-leucine + 0.3237 L-lysine + 0.1135 L-methionine + 0.0079397 magnesium + 0.0079397 Mn2+ + 0.0079397 Menaquinone 8 + 0.0079397 NAD+ + 0.0079397 NADP+ + 0.0085871 phosphatidylethanolamine (dioctadecanoyl, n-C18:0) + 0.0085871 Phosphatidylethanolamine (14-methyl-hexadecanoyl, anteiso-C17) + 0.0085871 Phosphatidylethanolamine (15-methyl-hexadecanoyl, iso-C17) + 0.0085871 Phosphatidylglycerol (dioctadecanoyl, n-C18:0) + 0.0085871 Phosphatidylglycerol (14-methyl-hexadecanoyl, anteiso-C17) + 0.0085871 Phosphatidylglycerol (15-methyl-hexadecanoyl, iso-C17) + 0.17619 L-phenylalanine + 0.0079397 Protoheme + 0.16103 L-proline + Protein biosynthesis + 0.0079397 Putrescine + 0.0079397 Pyridoxal 5-phosphate + 0.0079397 Ubiquinone-8 + 0.0079397 Riboflavin + RNA transcription + 0.21675 L-serine + 0.0079397 Siroheme + 0.0079397 sulfate + 0.0079397 Spermidine + 0.0079397 5,6,7,8-Tetrahydrofolate + 0.0079397 Thiamine diphosphate + 0.18684 L-threonine + 0.054496 L-tryptophan + 0.11104 L-tyrosine + 0.0018061 Undecaprenyl diphosphate + 0.028225 UTP + 0.30772 L-valine + 0.0079397 Zinc => 0.0072242 Peptidoglycan polymer (n-1 subunits) + 41.257 ADP + 0.0079397 apoprotein + Produced biomass + 0.0079397 Cobinamide + 0.0079397 5,6-Dimethylbenzimidazole + 45.354 H2O + 41.2491 phosphate + 0.1849 Diphosphate in the cytoplasm. bio1, no gene assigned.